One subsystem of 2702.105 (emmamglass/Gardnerella_Pangenome), a genome-scale metabolic model of Gardnerella vaginalis: 19 reactions and 23 genes.
The model file names no subsystems; reactions are grouped by the subsystem or pathway that their identifiers have in BiGG, VMH, KEGG or MetaCyc, so a group may be only a fragment of its pathway.
Gene identifiers with a prefix, such as gvg:HMPREF0421_21318, appear to be sequence matches in KEGG and can belong to other species.

1. Arginyl-tRNA synthetase, EC 6.1.1.19
   ATP + L-Arginine + tRNA(Arg) <-> PPi + AMP + H+ + L-Arginyl-tRNA  (cytosol)
   Genes: gvg:HMPREF0421_21318

2. L-Serine:tRNA(Ser) ligase (AMP-forming), EC 6.1.1.11
   tRNA(Ser) + ATP + L-Serine <-> L-Seryl-tRNA(Ser) + PPi + AMP + 2 H+  (cytosol)
   Genes: gvg:HMPREF0421_20415

3. Histidyl-tRNA synthetase, EC 6.1.1.21
   L-Histidine + tRNA(His) + ATP <-> L-Histidyl-tRNA(His) + PPi + AMP + H+  (cytosol)
   Genes: gvg:HMPREF0421_20833

4. L-Phenylalanine:tRNA(Ala) ligase (AMP-forming), EC 6.1.1.20
   L-Phenylalanine + tRNA(Phe) + ATP <-> L-Phenylalanyl-tRNA(Phe) + PPi + AMP + H+  (cytosol)
   Genes: gvh:HMPREF9231_0965 or gvg:HMPREF0421_20584

5. L-Threonine:tRNA(Thr) ligase (AMP-forming), EC 6.1.1.3
   L-Threonine + tRNA(Thr) + ATP <-> L-Threonyl-tRNA(Thr) + PPi + AMP + 2 H+  (cytosol)
   Genes: gvg:HMPREF0421_20690

6. L-Lysine:tRNALys ligase (AMP-forming), EC 6.1.1.6
   L-Lysine + tRNA(Lys) + ATP <-> L-Lysyl-tRNA + PPi + AMP  (cytosol)
   Genes: gvg:HMPREF0421_20537 or mul:MUL_1626

7. L-Proline:tRNA(Pro) ligase (AMP-forming), EC 6.1.1.15
   tRNA(Pro) + ATP + L-Proline <-> L-Prolyl-tRNA(Pro) + PPi + AMP + 2 H+  (cytosol)
   Genes: gvh:HMPREF9231_0633

8. Glycine:tRNA(Gly) ligase (AMP-forming), EC 6.1.1.14
   tRNA(Gly) + ATP + Glycine <-> Glycyl-tRNA(Gly) + PPi + AMP + H+  (cytosol)
   Genes: gvg:HMPREF0421_20511

9. L-Valine:tRNAVal ligase (AMP-forming), EC 6.1.1.9
   tRNA(Val) + ATP + L-Valine <-> L-Valyl-tRNA(Val) + PPi + AMP + H+  (cytosol)
   Genes: gvg:HMPREF0421_21319

10. Aspartyl-tRNA synthetase, EC 6.1.1.12, 6.1.1.23
   tRNA(Asp) + ATP + L-Aspartate <-> L-Aspartyl-tRNA(Asp) + PPi + AMP + H+  (cytosol)
   Genes: gvg:HMPREF0421_20832

11. Isoleucyl-tRNA synthetase, EC 6.1.1.5
   L-Isoleucine + tRNA(Ile) + ATP <-> L-Isoleucyl-tRNA(Ile) + PPi + AMP + H+  (cytosol)
   Genes: gvg:HMPREF0421_20485

12. L-Tryptophan -tRNA(Trp) ligase (AMP-forming), EC 6.1.1.2
   L-Tryptophan + tRNA(Trp) + ATP <-> L-Tryptophanyl-tRNA(Trp) + PPi + AMP + H+  (cytosol)
   Genes: gvg:HMPREF0421_20153

13. Alanine---Trna Ligase, EC 6.1.1.7
   ATP + L-Alanine + tRNA(Ala) <-> PPi + AMP + H+ + L-Alanyl-tRNA  (cytosol)
   Genes: gvg:HMPREF0421_21093

14. L-Leucine:tRNA(Leu) ligase (AMP-forming), EC 6.1.1.4
   tRNA(Leu) + ATP + L-Leucine <-> L-Leucyl-tRNA + PPi + AMP + H+  (cytosol)
   Genes: gvg:HMPREF0421_20733

15. L-Methionine:tRNAMet ligase (AMP-forming), EC 6.1.1.10
   tRNA(Met) + ATP + L-Methionine <-> PPi + AMP + H+ + L-Methionyl-tRNA  (cytosol)
   Genes: gvg:HMPREF0421_20283

16. L-Tyrosine:tRNA(Tyr) ligase (AMP-forming), EC 6.1.1.1
   tRNA(Tyr) + ATP + L-Tyrosine <-> L-Tyrosyl-tRNA(Tyr) + PPi + AMP + H+  (cytosol)
   Genes: gvg:HMPREF0421_20590

17. L-Cysteine:tRNA(Cys) ligase (AMP-forming), EC 6.1.1.16
   tRNA(Cys) + ATP + L-Cysteine <-> L-Cysteinyl-tRNA(Cys) + PPi + AMP + H+  (cytosol)
   Genes: gvg:HMPREF0421_21138

18. Glu-Trna(Gln):L-Glutamine Amido-Ligase(Adp-Forming), EC 6.3.5.7
   Glu-tRNA(Gln) + H2O + ATP + L-Glutamine <-> Gln-tRNA(Gln) + ADP + Phosphate + L-Glutamate + H+  (cytosol)
   Genes: nac:AQV86_03005 or gvg:HMPREF0421_20064 or gvg:HMPREF0421_20065 or gvg:HMPREF0421_20063

19. Asp-tRNA(Asn):L-glutamine amido-ligase (ADP-forming), EC 6.3.5.6
   Asn-tRNA(Asn) + ADP + Phosphate + L-Glutamate + 2 H+ <-> Asp-tRNA(Asn) + H2O + ATP + L-Glutamine  (cytosol)
   Genes: nac:AQV86_03005 or gvg:HMPREF0421_20064 or gvg:HMPREF0421_20065 or gvg:HMPREF0421_20063

Subsystem: Aminoacyl-tRNA biosynthesis